Pentose phosphate pathway in an organism or community that the file does not name
Subsystem of unknown_taxon_SEED_model (freiburgermsu/CommScores), a genome-scale metabolic model of an organism or community that the file does not name. It holds 19 reactions and 46 genes.
The model file names no subsystems; reactions are grouped by the subsystem or pathway that their identifiers have in BiGG, VMH, KEGG or MetaCyc, so a group may be only a fragment of its pathway.

1. ATP:D-ribose 5-phosphotransferase (rxn00772_c0), EC 2.7.1.15
   ATP + D-Ribose → ADP + H+ + ribose-5-phosphate  (cytosol)
   Genes: CF_S4_assembly.RAST.CDS.4362 or CF_S4_assembly.RAST.CDS.4362_mRNA

2. D ribose 5 phosphate aldose ketose isomerase (rxn00777_c0), EC 5.3.1.6
   ribose-5-phosphate ⇌ D-Ribulose5-phosphate  (cytosol)
   Genes: (CF_S4_assembly.RAST.CDS.2677 or CF_S4_assembly.RAST.CDS.2677_mRNA) or (CF_S4_assembly.RAST.CDS.4669 or CF_S4_assembly.RAST.CDS.4669_mRNA)

3. D-Ribulose-5-phosphate 3-epimerase (rxn01116_c0), EC 5.1.3.1
   D-Ribulose5-phosphate ⇌ D-Xylulose5-phosphate  (cytosol)
   Genes: CF_S4_assembly.RAST.CDS.2195 or CF_S4_assembly.RAST.CDS.2195_mRNA

4. Sedoheptulose 7 phosphate D glyceraldehyde 3 phosphate glycolaldehyde transferase (rxn01200_c0), EC 2.2.1.1
   Glyceraldehyde3-phosphate + Sedoheptulose7-phosphate ⇌ ribose-5-phosphate + D-Xylulose5-phosphate  (cytosol)
   Genes: (CF_S4_assembly.RAST.CDS.2662 or CF_S4_assembly.RAST.CDS.2662_mRNA or CF_S4_assembly.RAST.CDS.3896 or CF_S4_assembly.RAST.CDS.3896_mRNA or CF_S4_assembly.RAST.CDS.4671 or CF_S4_assembly.RAST.CDS.4671_mRNA or CF_S4_assembly.RAST.CDS.4672 or CF_S4_assembly.RAST.CDS.4672_mRNA) or (CF_S4_assembly.RAST.CDS.81 or CF_S4_assembly.RAST.CDS.81_mRNA) or (CF_S4_assembly.RAST.CDS.80 or CF_S4_assembly.RAST.CDS.80_mRNA)

5. ATP D ribose 5 phosphate diphosphotransferase (rxn00770_c0), EC 2.7.6.1
   ATP + ribose-5-phosphate ⇌ AMP + H+ + PRPP  (cytosol)
   Genes: CF_S4_assembly.RAST.CDS.621 or CF_S4_assembly.RAST.CDS.621_mRNA

6. D-Ribose 1,5-phosphomutase (rxn00778_c0), EC 5.4.2.2, 5.4.2.7
   ribose-5-phosphate → Ribose 1-phosphate  (cytosol)
   Genes: CF_S4_assembly.RAST.CDS.2438 or CF_S4_assembly.RAST.CDS.2438_mRNA

7. ATP:2-dehydro-3-deoxy-D-gluconate 6-phosphotransferase (rxn01123_c0), EC 2.7.1.178, 2.7.1.45
   ATP + 2-keto-3-deoxygluconate → ADP + H+ + 2-Keto-3-deoxy-6-phosphogluconate  (cytosol)
   Genes: CF_S4_assembly.RAST.CDS.2061 or CF_S4_assembly.RAST.CDS.2061_mRNA

8. 2 dehydro 3 deoxy D gluconate 6 phosphate D glyceraldehyde 3 phosphate lyase (rxn03884_c0), EC 4.1.2.-, 4.1.2.14
   2-Keto-3-deoxy-6-phosphogluconate → Pyruvate + Glyceraldehyde3-phosphate  (cytosol)
   Genes: CF_S4_assembly.RAST.CDS.4435

9. 2-dehydro-3-deoxy-D-gluconate D-glyceraldehyde-lyase (pyruvate-forming) (rxn15750_c0), EC 4.1.2.-, 4.1.2.51
   2-keto-3-deoxygluconate ⇌ Pyruvate + D-Glyceraldehyde  (cytosol)
   Genes: CF_S4_assembly.RAST.CDS.4435

10. sedoheptulose 7 phosphate D glyceraldehyde 3 phosphate glyceronetransferase (rxn01333_c0), EC 2.2.1.2
   Glyceraldehyde3-phosphate + Sedoheptulose7-phosphate ⇌ D-fructose-6-phosphate + D-Erythrose4-phosphate  (cytosol)
   Genes: CF_S4_assembly.RAST.CDS.2415 or CF_S4_assembly.RAST.CDS.2415_mRNA or CF_S4_assembly.RAST.CDS.3895 or CF_S4_assembly.RAST.CDS.3895_mRNA or CF_S4_assembly.RAST.CDS.4670 or CF_S4_assembly.RAST.CDS.4670_mRNA

11. 2 deoxy D ribose 5 phosphate acetaldehyde lyase D glyceraldehyde 3 phosphate forming (rxn00784_c0), EC 4.1.2.4
   deoxyribose-5-phosphate ⇌ Acetaldehyde + Glyceraldehyde3-phosphate  (cytosol)
   Genes: CF_S4_assembly.RAST.CDS.2440 or CF_S4_assembly.RAST.CDS.2440_mRNA

12. ATP:ribose-1,5-bisphosphate phosphotransferase (rxn04651_c0), EC 2.7.4.23
   ATP + Ribose 1,5-bisphosphate → ADP + H+ + PRPP  (cytosol)
   Genes: CF_S4_assembly.RAST.CDS.3587 or CF_S4_assembly.RAST.CDS.3587_mRNA

13. 6-Phospho-D-glucono-1,5-lactone lactonohydrolase (rxn01476_c0), EC 3.1.1.31
   H2O + 6-phospho-D-glucono-1-5-lactone → H+ + 6-Phospho-D-gluconate  (cytosol)
   Genes: CF_S4_assembly.RAST.CDS.1885 or CF_S4_assembly.RAST.CDS.1885_mRNA

14. 6 Phospho D gluconate hydro lyase2 dehydro 3 deoxy 6 phospho D gluconate forming (rxn01477_c0), EC 4.2.1.12
   6-Phospho-D-gluconate → H2O + 2-Keto-3-deoxy-6-phosphogluconate  (cytosol)
   Genes: CF_S4_assembly.RAST.CDS.4436 or CF_S4_assembly.RAST.CDS.4436_mRNA

15. 6-Phospho-D-gluconate:NADP+ 2-oxidoreductase (decarboxylating) (rxn01115_c0), EC 1.1.1.351, 1.1.1.44
   NADP + 6-Phospho-D-gluconate → NADPH + CO2 + D-Ribulose5-phosphate  (cytosol)
   Genes: CF_S4_assembly.RAST.CDS.371 or CF_S4_assembly.RAST.CDS.371_mRNA

16. 6-Phospho-D-gluconate hydro-lyase(2-dehydro-3-deoxy-6-phospho-D-gluconate-forming) (rxn15296_c0), EC 4.2.1.12
   6-Phospho-D-gluconate → H2O + 2-Dehydro-3-deoxy-D-galactonate 6-phosphate  (cytosol)
   Genes: CF_S4_assembly.RAST.CDS.4436 or CF_S4_assembly.RAST.CDS.4436_mRNA

17. 2-Deoxy-D-ribose 1-phosphate 1,5-phosphomutase (rxn01986_c0), EC 5.4.2.7
   deoxyribose-1-phosphate ⇌ deoxyribose-5-phosphate  (cytosol)
   Genes: CF_S4_assembly.RAST.CDS.2438 or CF_S4_assembly.RAST.CDS.2438_mRNA

18. Deoxyribokinase (rxn01987_c0), EC 2.7.1.15
   ADP + H+ + deoxyribose-5-phosphate ⇌ ATP + Thyminose  (cytosol)
   Genes: CF_S4_assembly.RAST.CDS.4362 or CF_S4_assembly.RAST.CDS.4362_mRNA

19. ATP:D-Gluconate 6-phosphotransferase (rxn01275_c0), EC 2.7.1.12
   ATP + GLCN → ADP + H+ + 6-Phospho-D-gluconate  (cytosol)
   Genes: CF_S4_assembly.RAST.CDS.2151 or CF_S4_assembly.RAST.CDS.2151_mRNA or CF_S4_assembly.RAST.CDS.3505